Histidine metabolism in an organism or community that the file does not name
Subsystem of 364 (emmaatlls/git_repository_emma), a genome-scale metabolic model of an organism or community that the file does not name. It holds 15 reactions and 16 genes.
The model file names no subsystems; reactions are grouped by the subsystem or pathway that their identifiers have in BiGG, VMH, KEGG or MetaCyc, so a group may be only a fragment of its pathway.

reaction | equation | compartment | EC | gene rule | PMID
PRPPS: Phosphoribosylpyrophosphate synthetase | ATP + Alpha-D-Ribose 5-phosphate <=> AMP + H+ + 5-Phospho-alpha-D-ribose 1-diphosphate | cytosol | 2.7.6.1 | POLKBP_00401 | -
ATPPRT: ATP phosphoribosyltransferase | ATP + 5-Phospho-alpha-D-ribose 1-diphosphate => Diphosphate + 1-(5-Phosphoribosyl)-ATP | cytosol | 2.4.2.17 | POLKBP_01305 | -
PRATPP: Phosphoribosyl-ATP pyrophosphatase | H2O + 1-(5-Phosphoribosyl)-ATP => H+ + Diphosphate + 1-(5-Phosphoribosyl)-AMP | cytosol | 3.6.1.31 | POLKBP_01312 | -
PRAMPC: Phosphoribosyl-AMP cyclohydrolase | H2O + 1-(5-Phosphoribosyl)-AMP => 1-(5-Phosphoribosyl)-5-[(5-phosphoribosylamino)methylideneamino]imidazole-4-carboxamide | cytosol | 3.5.4.19 | POLKBP_01312 | -
PRMICI: 1-(5-phosphoribosyl)-5-[(5-phosphoribosylamino)methylideneamino)imidazole-4-carboxamide isomerase | 1-(5-Phosphoribosyl)-5-[(5-phosphoribosylamino)methylideneamino]imidazole-4-carboxamide <=> 5-[(5-phospho-1-deoxyribulos-1-ylamino)methylideneamino]-1-(5-phosphoribosyl)imidazole-4-carboxamide | cytosol | 5.3.1.16 | POLKBP_01310 | -
IG3PS: Imidazole-glycerol-3-phosphate synthase | L-Glutamine + 5-[(5-phospho-1-deoxyribulos-1-ylamino)methylideneamino]-1-(5-phosphoribosyl)imidazole-4-carboxamide => 5-Amino-1-(5-Phospho-D-ribosyl)imidazole-4-carboxamide + D-erythro-1-(Imidazol-4-yl)glycerol 3-phosphate + L-Glutamate + H+ | cytosol | 2.4.2.-, 4.1.3.- | POLKBP_01309 and POLKBP_01311 | -
IGPDH: Imidazoleglycerol-phosphate dehydratase | D-erythro-1-(Imidazol-4-yl)glycerol 3-phosphate => H2O + 3-(Imidazol-4-yl)-2-oxopropyl phosphate | cytosol | 4.2.1.19 | POLKBP_01308 | -
HSTPT: Histidinol-phosphate transaminase | L-Glutamate + 3-(Imidazol-4-yl)-2-oxopropyl phosphate => 2-Oxoglutarate + L-Histidinol phosphate | cytosol | 2.6.1.9 | POLKBP_01307 | -
HISTP: Histidinol-phosphatase | H2O + L-Histidinol phosphate => L-Histidinol + Phosphate | cytosol | 3.1.3.15 | POLKBP_01308 | -
HISTD: Histidinol dehydrogenase | H2O + L-Histidinol + 2 NAD+ => 3 H+ + L-Histidine + 2 NADH | cytosol | 1.1.1.23 | POLKBP_01306 | -
HISDr: Histidase r | L-Histidine => Ammonium + Urocanate | cytosol | 4.3.1.3 | POLKBP_01939 or POLKBP_03302 | -
URCN: Urocanase | H2O + Urocanate => 4-Imidazolone-5-propanoate | cytosol | 4.2.1.49 | POLKBP_01941 | -
IZPN: Imidazolonepropionase | 4-Imidazolone-5-propanoate + H2O => N-Formimidoyl-L-glutamate | cytosol | 3.5.2.7 | POLKBP_01938 or POLKBP_02791 | -
FORGLUIH2: N formimino L glutamate inimohydrolase | N-Formimidoyl-L-glutamate + H2O + H+ => N-Formyl-L-glutamate + Ammonium | cytosol | - | POLKBP_01937 | -
NFORGLUAH2: N Formyl L glutamate amidohydrolase | N-Formyl-L-glutamate + H2O => Formate + L-Glutamate + H+ | cytosol | - | POLKBP_01940 | -